Path2Models BMID000000141035: Peptidoglycan biosynthesis
Organism: Helicobacter pylori ELS37
13 reactions and 9 genes.
The model assigns no subsystems; reactions are grouped by the KEGG pathway of their KEGG reaction, so a group may be only a fragment of its pathway. Arrows are two-way because the pipeline did not curate directions.

1. UDP-N-acetylmuramoyl-L-alanyl-D-glutamyl-meso-2,6-diaminoheptanedioate:D-alanyl-D-alanine ligase(ADP-forming) (MNXR5251_i), EC 6.3.2.10, 6.3.2.15
   H(+) + UDP-N-acetylmuramoyl-L-alanyl-D-glutamyl-6-carboxy-L-lysyl-D-alanyl-D-alanine + ADP + phosphate <=> UDP-N-acetylmuramoyl-L-alanyl-D-gamma-glutamyl-meso-2,6-diaminoheptanedioate(4-) + ATP + D-alanyl-D-alanine  (intracellular)
   Genes: HPELS_02830
   KEGG R04617

2. D-alanine:D-alanine ligase (ADP-forming) (MNXR614_i), EC 6.3.2.4
   H(+) + D-alanyl-D-alanine + ADP + phosphate <=> 2 D-alanine zwitterion + ATP  (intracellular)
   Genes: HPELS_02840
   KEGG R01150

3. UDP-N-acetylmuramoyl-L-alanyl-D-glutamyl-L-lysine:alanyl-D-alanine ligase (ADP-forming) (MNXR56012_i), EC 6.3.2.10
   H(+) + ADP + UDP-N-acetyl-alpha-D-muramoyl-L-alanyl-gamma-D-glutamyl-L-lysyl-D-alanyl-D-alanine + phosphate <=> ATP + D-alanyl-D-alanine + UDP-N-acetylmuramoyl-L-alanyl-D-gamma-glutamyl-L-lysine(3-)  (intracellular)
   Genes: HPELS_02830
   KEGG R04573

4. UDP-N-acetylmuramoyl-L-alanyl-D-glutamate:(L)-meso-2,6-diaminoheptanedioate gamma-ligase (ADP-forming) (MNXR5186_i), EC 6.3.2.13
   H(+) + UDP-N-acetylmuramoyl-L-alanyl-D-gamma-glutamyl-meso-2,6-diaminoheptanedioate(4-) + ADP + phosphate <=> ATP + meso-2,6-diaminopimelic acid dizwitterion + UDP-N-acetylmuramoyl-L-alanyl-D-glutamate(4-)  (intracellular)
   Genes: HPELS_07700
   KEGG R02788

5. UDP-N-acetylmuramoyl-L-alanine:D-glutamate ligase(ADP-forming) (MNXR5205_i), EC 6.3.2.9
   H(+) + ADP + phosphate + UDP-N-acetylmuramoyl-L-alanyl-D-glutamate(4-) <=> UDP-N-acetylmuramoyl-L-alaninate(3-) + ATP + D-glutamate  (intracellular)
   Genes: HPELS_04390
   KEGG R02783

6. UDP-N-acetylmuramate:L-alanine ligase (ADP-forming) (MNXR55986_i), EC 6.3.2.8
   H(+) + UDP-N-acetylmuramoyl-L-alaninate(3-) + ADP + phosphate <=> ATP + L-alanine zwitterion + UDP-N-acetyl-alpha-D-muramate  (intracellular)
   Genes: HPELS_03435
   KEGG R03193

7. UDP-N-acetylmuramate:NADP+ oxidoreductase (MNXR56251_i), EC 1.1.1.158
   H(+) + NADH(2-) + UDP-N-acetyl-3-O-(1-carboxylatovinyl)-alpha-D-glucosamine <=> UDP-N-acetyl-alpha-D-muramate + NAD(+)  (intracellular)
   Genes: HPELS_07285
   KEGG R03191

8. UDP-N-acetylmuramate:NADP+ oxidoreductase (MNXR55988_i), EC 1.1.1.158
   H(+) + UDP-N-acetyl-3-O-(1-carboxylatovinyl)-alpha-D-glucosamine + NADPH <=> NADP(+) + UDP-N-acetyl-alpha-D-muramate  (intracellular)
   Genes: HPELS_07285
   KEGG R03192

9. UDP-N-acetyl-D-glucosamine:N-acetyl-alpha-D-muramyl(oyl-L-Ala-gamma-D-Glu-L-Lys-D-Ala-D-Ala)-diphosphoundecaprenol 4-beta-N-acetylglucosaminlytransferase (MNXR55984_i), EC 2.4.1.227
   H(+) + undecaprenyldiphosphonato-N-acetyl-(N-acetylglucosaminyl)muramoyl-L-alanyl-gamma-D-glutamyl-L-lysyl-D-alanyl-D-alanine + UDP <=> undecaprenyldiphosphonato-N-acetylmuramoyl-L-alanyl-D-gamma-glutamyl-L-lysyl-D-alanyl-D-alanine + UDP-N-acetyl-alpha-D-glucosamine(2-)  (intracellular)
   Genes: HPELS_05990
   KEGG R05662, R06173

10. UDPMurAc(oyl-L-Ala-D-gamma-Glu-L-Lys-D-Ala-D-Ala):undecaprenyl-phosphate phospho-N-acetylmuramoyl-pentapeptide-transferase (MNXR59903_i), EC 2.7.8.13
   undecaprenyldiphosphonato-N-acetylmuramoyl-L-alanyl-D-gamma-glutamyl-L-lysyl-D-alanyl-D-alanine + UMP(2-) <=> UDP-N-acetyl-alpha-D-muramoyl-L-alanyl-gamma-D-glutamyl-L-lysyl-D-alanyl-D-alanine + ditrans,octacis-undecaprenyl phosphate  (intracellular)
   Genes: HPELS_04395
   KEGG R05629

11. UDP-N-acetylmuramoyl-L-alanyl-gamma-D-glutamyl-meso-2,6-diaminopimeloyl-D-alanyl-D-alanine:undecaprenyl-phosphate phospho-N-acetylmuramoyl-pentapeptide-transferase (MNXR36199_i), EC 2.7.8.13
   UDP-N-acetylmuramoyl-L-alanyl-D-glutamyl-6-carboxy-L-lysyl-D-alanyl-D-alanine + ditrans,octacis-undecaprenyl phosphate <=> N-acetylmuramoyl-L-alanyl-D-glutamyl-meso-2,6-diaminopimelyl-D-alanyl-D-alanine-diphosphoundecaprenol + UMP(2-)  (intracellular)
   Genes: HPELS_04395
   KEGG R05630

12. UDP-N-acetyl-D-glucosamine:undecaprenyl-diphospho-N-acetylmuramoyl-L-alanyl-gamma-D-glutamyl-meso-2,6-diaminopimeloyl-D-alanyl-D-alanine 4-beta-N-acetylglucosaminlytransferase (MNXR55985_i), EC 2.4.1.227
   H(+) + N-acetylmuramoyl-L-alanyl-D-glutamyl-meso-2,6-diaminopimelyl-D-alanyl-D-alanine-diphosphoundecaprenyl-N-acetylglucosamine + UDP <=> N-acetylmuramoyl-L-alanyl-D-glutamyl-meso-2,6-diaminopimelyl-D-alanyl-D-alanine-diphosphoundecaprenol + UDP-N-acetyl-alpha-D-glucosamine(2-)  (intracellular)
   Genes: HPELS_05990
   KEGG R05032, R06174

13. Phosphoenolpyruvate:UDP-N-acetyl-D-glucosamine 1-carboxyvinyl-transferase (MNXR55980_i), EC 2.5.1.7
   UDP-N-acetyl-alpha-D-glucosamine(2-) + phosphoenolpyruvate <=> UDP-N-acetyl-3-O-(1-carboxylatovinyl)-alpha-D-glucosamine + phosphate  (intracellular)
   Genes: HPELS_03295
   KEGG R00660